One subsystem of output_pathwaytools_UTI89 (PaulineGHG/aucomana), a genome-scale metabolic model of an organism or community that the file does not name: 3 reactions and 4 genes.

1. glucose-6-phosphate dehydrogenase
   D-glucopyranose 6-phosphate + NADP+ → 6-phospho D-glucono-1,5-lactone + NADPH + H+  (cytosol)
   Genes: UTI89_C2055

2. glucose-6-phosphate isomerase
   D-glucopyranose 6-phosphate ⇌ β-D-fructofuranose 6-phosphate  (cytosol)
   Genes: UTI89_C4593

3. probable hexulose-6-phosphate synthase
   hexulose 6-phosphate ⇌ D-ribulose 5-phosphate + formaldehyde  (cytosol)
   Genes: (UTI89_C4796) or (UTI89_C4125)

Genes: UTI89_C2055, UTI89_C4593, UTI89_C4796, UTI89_C4125

Subsystem: formaldehyde oxidation I